Estrogen metabolism in Homo sapiens
Subsystem of blankName (QuantitativeBiology/ai-hackathon-humangem), a genome-scale metabolic model of Homo sapiens. It holds 66 reactions and 68 genes.

- 2 H+ + O2 + testosterone => 19-hydroxytestosterone + H2O in the cytosol. MAR02029 (EC 1.14.14.1), encoded by CYP3A43 or CYP2D6 or CYP3A5 or CYP2C18 or CYP2E1 or CYP2J2 or CYP19A1 or CYP1B1 or CYP2C9 or CYP2C8 or CYP1A1 or CYP1A2 or CYP4B1 or CYP2U1 or CYP3A4 or CYP3A7 or CYP2C19 or CYP2S1 or CYP4F11 or CYP4Z1 or CYP4F12 or CYP4X1 or CYP4F8 or CYP2B6 or CYP2F1 or CYP2A13 or CYP2A7 or CYP2A6.
- 19-hydroxytestosterone + 2 H+ + O2 => 19-oxo-testosterone + 2 H2O in the cytosol. MAR02030 (EC 1.14.14.1), encoded by CYP3A43 or CYP2D6 or CYP3A5 or CYP2C18 or CYP2E1 or CYP2J2 or CYP19A1 or CYP1B1 or CYP2C9 or CYP2C8 or CYP1A1 or CYP1A2 or CYP4B1 or CYP2U1 or CYP3A4 or CYP3A7 or CYP2C19 or CYP2S1 or CYP4F11 or CYP4Z1 or CYP4F12 or CYP4X1 or CYP4F8 or CYP2B6 or CYP2F1 or CYP2A13 or CYP2A7 or CYP2A6.
- 19-oxo-testosterone + NADPH + O2 => estradiol-17beta + formate + H2O + NADP+ in the cytosol. MAR02031 (EC 1.14.14.1), encoded by CYP3A43 or CYP2D6 or CYP3A5 or CYP2C18 or CYP2E1 or CYP2J2 or CYP19A1 or CYP1B1 or CYP2C9 or CYP2C8 or CYP1A1 or CYP1A2 or CYP4B1 or CYP2U1 or CYP3A4 or CYP3A7 or CYP2C19 or CYP2S1 or CYP4F11 or CYP4Z1 or CYP4F12 or CYP4X1 or CYP4F8 or CYP2B6 or CYP2F1 or CYP2A13 or CYP2A7 or CYP2A6. MetaNetX MNXR135211.
- estradiol-17beta + H+ + NADPH + O2 => 2-hydroxyestradiol-17beta + H2O + NADP+ in the cytosol. MAR02042 (EC 1.14.14.1), encoded by CYP3A43 or CYP2D6 or CYP3A5 or CYP2C18 or CYP2E1 or CYP2J2 or CYP19A1 or CYP1B1 or CYP2C9 or CYP2C8 or CYP1A1 or CYP1A2 or CYP4B1 or CYP2U1 or CYP3A4 or CYP3A7 or CYP2C19 or CYP2S1 or CYP4F11 or CYP4Z1 or CYP4F12 or CYP4X1 or CYP4F8 or CYP2B6 or CYP2F1 or CYP2A13 or CYP2A7 or CYP2A6. PMID 9380738. KEGG R03090; MetaNetX MNXR103767.
- 2-hydroxy-3-methoxy-17beta-estradiol + H+ + SAH <=> 2-hydroxyestradiol-17beta + SAM in the cytosol. MAR02044 (EC 2.1.1.6), encoded by COMT or LRRC51. PMID 9380738, 11559542, 9380738, 11559542, 11559542, 9380738, 9380738, 11559542. KEGG R04764; MetaNetX MNXR103524.
- 2-hydroxyestradiol-17beta + SAM <=> 2-methoxyestradiol-17beta + H+ + SAH in the cytosol. MAR02045 (EC 2.1.1.6), encoded by COMT or LRRC51. PMID 11559542. KEGG R04764; MetaNetX MNXR103664.
- 17beta-estradiol-2,3-semiquinone + 2 H2O <=> 2-hydroxyestradiol-17beta + H+ + H2O2 in the cytosol. MAR02099 (EC 1.11.1.7, 1.11.1.8, 1.11.2.2), encoded by MPO or TPO or PRDX6 or EPX or LPO.
- estradiol-17beta + H+ + NADPH + O2 => 4-hydroxy-17beta-estradiol + H2O + NADP+ in the cytosol. MAR02046 (EC 1.14.13.67), encoded by CYP3A4. PMID 1449532, 9380738, 9380738, 1449532, 1449532, 9380738, 9380738, 1449532. MetaNetX MNXR102261.
- 4-hydroxy-17beta-estradiol + SAM <=> 4-methoxy-17beta-estradiol + H+ + SAH in the cytosol. MAR02048 (EC 2.1.1.6), encoded by COMT or LRRC51. PMID 9380738, 11559542, 11559542, 11559542, 11559542, 9380738, 9380738, 9380738. MetaNetX MNXR103525.
- 17beta-estradiol-3,4-semiquinone + 2 H2O <=> 4-hydroxy-17beta-estradiol + H2O2 in the cytosol. MAR02088 (EC 1.11.1.7, 1.11.1.8, 1.11.2.2), encoded by MPO or TPO or PRDX6 or EPX or LPO.
- 4-androstene-3,17-dione + 2 H+ + O2 => 19-hydroxyandrostenedione + H2O in the cytosol. 19-hydroxyandrostenedione,NADPH---hemoprotein reductase:oxygen 19-oxidoreductase (EC 1.14.14.1), encoded by CYP3A43 or CYP2D6 or CYP3A5 or CYP2C18 or CYP2E1 or CYP2J2 or CYP19A1 or CYP1B1 or CYP2C9 or CYP2C8 or CYP1A1 or CYP1A2 or CYP4B1 or CYP2U1 or CYP3A4 or CYP3A7 or CYP2C19 or CYP2S1 or CYP4F11 or CYP4Z1 or CYP4F12 or CYP4X1 or CYP4F8 or CYP2B6 or CYP2F1 or CYP2A13 or CYP2A7 or CYP2A6. Rhea 38203; KEGG R04759.
- 19-hydroxyandrostenedione + 2 H+ + O2 => 19-oxoandrostenedione + 2 H2O in the cytosol. MAR02033 (EC 1.14.14.1), encoded by CYP3A43 or CYP2D6 or CYP3A5 or CYP2C18 or CYP2E1 or CYP2J2 or CYP19A1 or CYP1B1 or CYP2C9 or CYP2C8 or CYP1A1 or CYP1A2 or CYP4B1 or CYP2U1 or CYP3A4 or CYP3A7 or CYP2C19 or CYP2S1 or CYP4F11 or CYP4Z1 or CYP4F12 or CYP4X1 or CYP4F8 or CYP2B6 or CYP2F1 or CYP2A13 or CYP2A7 or CYP2A6.
- 19-oxoandrostenedione + NADPH + O2 => estrone + formate + H2O + NADP+ in the cytosol. 19-oxoandrostenedione,NADPH---hemoprotein reductase:oxygen oxidoreductase (aromatizing, formate-forming) (EC 1.14.14.1), encoded by CYP3A43 or CYP2D6 or CYP3A5 or CYP2C18 or CYP2E1 or CYP2J2 or CYP19A1 or CYP1B1 or CYP2C9 or CYP2C8 or CYP1A1 or CYP1A2 or CYP4B1 or CYP2U1 or CYP3A4 or CYP3A7 or CYP2C19 or CYP2S1 or CYP4F11 or CYP4Z1 or CYP4F12 or CYP4X1 or CYP4F8 or CYP2B6 or CYP2F1 or CYP2A13 or CYP2A7 or CYP2A6. Rhea 38207; KEGG R02351; MetaNetX MNXR134312.
- estrone + H+ + NADPH => estradiol-17beta + NADP+ in the cytosol. Estradiol-17beta:NADP+ 17-oxidoreductase (EC 1.1.1.62), encoded by HSD17B6 or HSD17B2 or HSD17B1 or HSD17B7 or HSD17B12 or HSD17B11 or HSD17B8. PMID 19027824. Rhea 24616; KEGG R02353; MetaNetX MNXR100715.
- estrone + PAPS => estrone 3-sulfate + H+ + PAP in the cytosol. 3'-Phosphoadenylylsulfate:estrone 3-sulfotransferase (EC 2.8.2.4), encoded by SULT1E1 or SULT1A1 or SULT1A3. Rhea 15973; KEGG R02350; MetaNetX MNXR107457.
- estrone 3-sulfate + H2O => estrone + H+ + sulfate in the cytosol. Estrone 3-sulfate sulfohydrolase (EC 3.1.6.1, 3.1.6.2), encoded by ARSD or STS or ARSL. Rhea 31056, 31055; KEGG R03980; MetaNetX MNXR108566.
- estrone + H+ + NADPH + O2 => 4-hydroxyestrone + H2O + NADP+ in the cytosol. MAR02049 (EC 1.14.13.67), encoded by CYP3A4. PMID 9380738, 1449532, 9380738, 9380738, 9380738, 1449532, 1449532, 1449532. MetaNetX MNXR103522.
- 4-hydroxyestrone + SAM <=> 4-methoxyestrone + H+ + SAH in the cytosol. MAR02052 (EC 2.1.1.6), encoded by COMT or LRRC51. PMID 9380738, 11559542, 11559542, 11559542, 9380738, 11559542, 9380738, 9380738. MetaNetX MNXR103526.
- 4-hydroxyestrone + H+ + H2O2 <=> estrone-3,4-semiquinone + 2 H2O in the cytosol. MAR02076 (EC 1.11.1.7, 1.11.1.8, 1.11.2.2), encoded by MPO or TPO or PRDX6 or EPX or LPO.
- estrone-3,4-semiquinone + O2 => estrone-3,4-quinone + H+ + O2- in the cytosol. MAR02079, no gene assigned. PMID 9380738, 9380738, 9380738. MetaNetX MNXR103533.
- 4-hydroxyestrone-2-S-glutathione <=> estrone-3,4-quinone + GSH in the cytosol. MAR02083 (EC 2.5.1.18), encoded by MGST1 or GSTO2 or GSTP1 or MGST2 or GSTZ1 or GSTT2B or GSTM1 or GSTM5 or GSTM3 or MGST3 or GSTO1 or HPGDS or GSTM4 or GSTA4 or GSTA3 or GSTA5 or GSTK1 or GSTM2 or GSTA1 or GSTA2. PMID 9380738, 12119004, 12119004, 12119004, 9380738, 12119004, 9380738, 9380738. MetaNetX MNXR103550.
- 2-hydroxyestrone-1-S-glutathione <=> estrone-2,3-quinone + GSH in the cytosol. MAR02068 (EC 2.5.1.18), encoded by MGST1 or GSTO2 or GSTP1 or MGST2 or GSTZ1 or GSTT2B or GSTM1 or GSTM5 or GSTM3 or MGST3 or GSTO1 or HPGDS or GSTM4 or GSTA4 or GSTA3 or GSTA5 or GSTK1 or GSTM2 or GSTA1 or GSTA2. PMID 9380738, 12119004, 12119004, 12119004, 12119004, 9380738, 9380738, 9380738. MetaNetX MNXR103548.
- 2-hydroxyestrone-4-S-glutathione <=> estrone-2,3-quinone + GSH in the cytosol. MAR02072 (EC 2.5.1.18), encoded by MGST1 or GSTO2 or GSTP1 or MGST2 or GSTZ1 or GSTT2B or GSTM1 or GSTM5 or GSTM3 or MGST3 or GSTO1 or HPGDS or GSTM4 or GSTA4 or GSTA3 or GSTA5 or GSTK1 or GSTM2 or GSTA1 or GSTA2. PMID 9380738. MetaNetX MNXR103651.
- 17beta-estradiol-3,4-quinone + GSH <=> 4-hydroxy-17beta-estradiol-2-S-glutathione in the cytosol. MAR02095 (EC 2.5.1.18), encoded by MGST1 or GSTO2 or GSTP1 or MGST2 or GSTZ1 or GSTT2B or GSTM1 or GSTM5 or GSTM3 or MGST3 or GSTO1 or HPGDS or GSTM4 or GSTA4 or GSTA3 or GSTA5 or GSTK1 or GSTM2 or GSTA1 or GSTA2. PMID 12119004, 9380738, 9380738, 12119004, 9380738, 12119004, 9380738, 12119004. MetaNetX MNXR103549.
- 17beta-estradiol-2,3-quinone + GSH <=> 2-hydroxy-17beta-estradiol-4-S-glutathione in the cytosol. MAR02106 (EC 2.5.1.18), encoded by MGST1 or GSTO2 or GSTP1 or MGST2 or GSTZ1 or GSTT2B or GSTM1 or GSTM5 or GSTM3 or MGST3 or GSTO1 or HPGDS or GSTM4 or GSTA4 or GSTA3 or GSTA5 or GSTK1 or GSTM2 or GSTA1 or GSTA2. PMID 9705753. MetaNetX MNXR103529.
- 17beta-estradiol-2,3-quinone + GSH <=> 2-hydroxy-17beta-estradiol-1-S-glutathione in the cytosol. MAR02110 (EC 2.5.1.18), encoded by MGST1 or GSTO2 or GSTP1 or MGST2 or GSTZ1 or GSTT2B or GSTM1 or GSTM5 or GSTM3 or MGST3 or GSTO1 or HPGDS or GSTM4 or GSTA4 or GSTA3 or GSTA5 or GSTK1 or GSTM2 or GSTA1 or GSTA2. PMID 9380738. MetaNetX MNXR103650.
- estrone + H+ + NADPH + O2 => 16alpha-hydroxyestrone + H2O + NADP+ in the cytosol. MAR02053 (EC 1.14.14.1), encoded by CYP3A43 or CYP2D6 or CYP3A5 or CYP2C18 or CYP2E1 or CYP2J2 or CYP19A1 or CYP1B1 or CYP2C9 or CYP2C8 or CYP1A1 or CYP1A2 or CYP4B1 or CYP2U1 or CYP3A4 or CYP3A7 or CYP2C19 or CYP2S1 or CYP4F11 or CYP4Z1 or CYP4F12 or CYP4X1 or CYP4F8 or CYP2B6 or CYP2F1 or CYP2A13 or CYP2A7 or CYP2A6. PMID 12038704, 10337002. KEGG R02356; MetaNetX MNXR103638.
- estrone + H+ + NADPH + O2 => 2-hydroxyestrone + H2O + NADP+ in the cytosol. MAR02055 (EC 1.14.13.67), encoded by CYP3A4. PMID 9380738, 1449532, 9380738, 1449532, 9380738, 1449532, 9380738, 1449532. KEGG R02355; MetaNetX MNXR103523.
- 2-hydroxyestrone + SAM <=> 2-methoxyestrone + H+ + SAH in the cytosol. S-adenosyl-L-methionine:2-Hydroxyestrone O-methyltransferase (EC 2.1.1.6), encoded by COMT or LRRC51. PMID 11559542, 9380738, 11559542, 9380738, 9380738, 11559542, 11559542, 9380738. KEGG R04762; MetaNetX MNXR103527.
- 2-hydroxy-3-methoxyestrone + H+ + SAH <=> 2-hydroxyestrone + SAM in the cytosol. MAR02060 (EC 2.1.1.6), encoded by COMT or LRRC51. PMID 9380738, 9380738, 11559542, 11559542, 9380738, 9380738, 11559542, 11559542. MetaNetX MNXR103528.
- 2-hydroxyestrone + H+ + H2O2 <=> estrone-2,3-semiquinone + 2 H2O in the cytosol. MAR02061 (EC 1.11.1.7, 1.11.1.8, 1.11.2.2), encoded by MPO or TPO or PRDX6 or EPX or LPO.
- estrone-2,3-semiquinone + O2 => estrone-2,3-quinone + H+ + O2- in the cytosol. MAR02064, no gene assigned. PMID 9380738, 9380738, 9380738. MetaNetX MNXR103532.
- estradiol-17beta + H+ + NADPH + O2 => 2-hydroxyestradiol-17beta + H2O + NADP+ in the endoplasmic reticulum. MAR02043 (EC 1.14.14.1), encoded by CYP3A43 or CYP2D6 or CYP3A5 or CYP2C18 or CYP2E1 or CYP2J2 or CYP19A1 or CYP1B1 or CYP2C9 or CYP2C8 or CYP1A1 or CYP1A2 or CYP4B1 or CYP2U1 or CYP3A4 or CYP3A7 or CYP2C19 or CYP2S1 or CYP4F11 or CYP4Z1 or CYP4F12 or CYP4X1 or CYP4F8 or CYP2B6 or CYP2F1 or CYP2A13 or CYP2A7 or CYP2A6. PMID 9380738. KEGG R03090; MetaNetX MNXR103767.
- estradiol-17beta + H+ + NADPH + O2 => 4-hydroxy-17beta-estradiol + H2O + NADP+ in the endoplasmic reticulum. MAR02047 (EC 1.14.13.67), encoded by CYP3A4. PMID 1449532, 9380738, 9380738, 1449532, 1449532, 9380738, 9380738, 1449532.
- estrone + H+ + NADPH + O2 => 4-hydroxyestrone + H2O + NADP+ in the lysosome. MAR02050 (EC 1.14.13.67), encoded by CYP3A4. PMID 9380738, 1449532, 9380738, 9380738, 9380738, 1449532, 1449532, 1449532. MetaNetX MNXR103522.
- 4-hydroxyestrone + H+ + H2O2 <=> estrone-3,4-semiquinone + 2 H2O in the lysosome. MAR02077 (EC 1.11.1.7, 1.11.1.8, 1.11.2.2), encoded by MPO or TPO or PRDX6 or EPX or LPO.
- estrone + H+ + NADPH + O2 => 4-hydroxyestrone + H2O + NADP+ in the endoplasmic reticulum. MAR02051 (EC 1.14.13.67), encoded by CYP3A4. PMID 9380738, 1449532, 9380738, 9380738, 9380738, 1449532, 1449532, 1449532. MetaNetX MNXR103522.
- 4-hydroxyestrone + H+ + H2O2 <=> estrone-3,4-semiquinone + 2 H2O in the endoplasmic reticulum. MAR02078 (EC 1.11.1.7, 1.11.1.8, 1.11.2.2), encoded by MPO or TPO or PRDX6 or EPX or LPO.
- estrone + H+ + NADPH + O2 => 16alpha-hydroxyestrone + H2O + NADP+ in the endoplasmic reticulum. MAR02054 (EC 1.14.14.1), encoded by CYP3A43 or CYP2D6 or CYP3A5 or CYP2C18 or CYP2E1 or CYP2J2 or CYP19A1 or CYP1B1 or CYP2C9 or CYP2C8 or CYP1A1 or CYP1A2 or CYP4B1 or CYP2U1 or CYP3A4 or CYP3A7 or CYP2C19 or CYP2S1 or CYP4F11 or CYP4Z1 or CYP4F12 or CYP4X1 or CYP4F8 or CYP2B6 or CYP2F1 or CYP2A13 or CYP2A7 or CYP2A6. PMID 12038704, 10337002. KEGG R02356; MetaNetX MNXR103638.
- estrone + H+ + NADPH + O2 => 2-hydroxyestrone + H2O + NADP+ in the lysosome. MAR02056 (EC 1.14.13.67), encoded by CYP3A4. PMID 9380738, 1449532, 9380738, 1449532, 9380738, 1449532, 9380738, 1449532. KEGG R02355; MetaNetX MNXR103523.
- 2-hydroxyestrone + H+ + H2O2 <=> estrone-2,3-semiquinone + 2 H2O in the lysosome. MAR02062 (EC 1.11.1.7, 1.11.1.8, 1.11.2.2), encoded by MPO or TPO or PRDX6 or EPX or LPO.
- estrone + H+ + NADPH + O2 => 2-hydroxyestrone + H2O + NADP+ in the endoplasmic reticulum. MAR02057 (EC 1.14.13.67), encoded by CYP3A4. PMID 9380738, 1449532, 9380738, 1449532, 9380738, 1449532, 9380738, 1449532. KEGG R02355; MetaNetX MNXR103523.
- 2-hydroxyestrone + SAM <=> 2-methoxyestrone + H+ + SAH in the endoplasmic reticulum. S-adenosyl-L-methionine:2-Hydroxyestrone O-methyltransferase (EC 2.1.1.6), encoded by COMT or LRRC51. PMID 11559542, 9380738, 11559542, 9380738, 9380738, 11559542, 11559542, 9380738. KEGG R04762; MetaNetX MNXR103527.
- 2-hydroxyestrone + H+ + H2O2 <=> estrone-2,3-semiquinone + 2 H2O in the endoplasmic reticulum. MAR02063 (EC 1.11.1.7, 1.11.1.8, 1.11.2.2), encoded by MPO or TPO or PRDX6 or EPX or LPO.
- 2-hydroxyestrone-1-S-glutathione <=> estrone-2,3-quinone + GSH in the mitochondria. MAR02069 (EC 2.5.1.18), encoded by MGST1 or GSTO2 or GSTP1 or MGST2 or GSTZ1 or GSTT2B or GSTM1 or GSTM5 or GSTM3 or MGST3 or GSTO1 or HPGDS or GSTM4 or GSTA4 or GSTA3 or GSTA5 or GSTK1 or GSTM2 or GSTA1 or GSTA2. PMID 9380738, 12119004, 12119004, 12119004, 12119004, 9380738, 9380738, 9380738. MetaNetX MNXR103548.
- 2-hydroxyestrone-4-S-glutathione <=> estrone-2,3-quinone + GSH in the mitochondria. MAR02073 (EC 2.5.1.18), encoded by MGST1 or GSTO2 or GSTP1 or MGST2 or GSTZ1 or GSTT2B or GSTM1 or GSTM5 or GSTM3 or MGST3 or GSTO1 or HPGDS or GSTM4 or GSTA4 or GSTA3 or GSTA5 or GSTK1 or GSTM2 or GSTA1 or GSTA2. PMID 9380738. MetaNetX MNXR103651.
- 4-hydroxyestrone-2-S-glutathione <=> estrone-3,4-quinone + GSH in the mitochondria. MAR02084 (EC 2.5.1.18), encoded by MGST1 or GSTO2 or GSTP1 or MGST2 or GSTZ1 or GSTT2B or GSTM1 or GSTM5 or GSTM3 or MGST3 or GSTO1 or HPGDS or GSTM4 or GSTA4 or GSTA3 or GSTA5 or GSTK1 or GSTM2 or GSTA1 or GSTA2. PMID 9380738, 12119004, 12119004, 12119004, 9380738, 12119004, 9380738, 9380738. MetaNetX MNXR103550.
- 17beta-estradiol-3,4-quinone + GSH <=> 4-hydroxy-17beta-estradiol-2-S-glutathione in the mitochondria. MAR02096 (EC 2.5.1.18), encoded by MGST1 or GSTO2 or GSTP1 or MGST2 or GSTZ1 or GSTT2B or GSTM1 or GSTM5 or GSTM3 or MGST3 or GSTO1 or HPGDS or GSTM4 or GSTA4 or GSTA3 or GSTA5 or GSTK1 or GSTM2 or GSTA1 or GSTA2. PMID 12119004, 9380738, 9380738, 12119004, 9380738, 12119004, 9380738, 12119004. MetaNetX MNXR103549.
- 17beta-estradiol-2,3-quinone + GSH <=> 2-hydroxy-17beta-estradiol-4-S-glutathione in the mitochondria. MAR02107 (EC 2.5.1.18), encoded by MGST1 or GSTO2 or GSTP1 or MGST2 or GSTZ1 or GSTT2B or GSTM1 or GSTM5 or GSTM3 or MGST3 or GSTO1 or HPGDS or GSTM4 or GSTA4 or GSTA3 or GSTA5 or GSTK1 or GSTM2 or GSTA1 or GSTA2. PMID 9705753. MetaNetX MNXR103529.
- 17beta-estradiol-2,3-quinone + GSH <=> 2-hydroxy-17beta-estradiol-1-S-glutathione in the mitochondria. MAR02111 (EC 2.5.1.18), encoded by MGST1 or GSTO2 or GSTP1 or MGST2 or GSTZ1 or GSTT2B or GSTM1 or GSTM5 or GSTM3 or MGST3 or GSTO1 or HPGDS or GSTM4 or GSTA4 or GSTA3 or GSTA5 or GSTK1 or GSTM2 or GSTA1 or GSTA2. PMID 9380738. MetaNetX MNXR103650.
- 2-hydroxyestrone-1-S-glutathione <=> estrone-2,3-quinone + GSH in the endoplasmic reticulum. MAR02070 (EC 2.5.1.18), encoded by MGST1 or GSTO2 or GSTP1 or MGST2 or GSTZ1 or GSTT2B or GSTM1 or GSTM5 or GSTM3 or MGST3 or GSTO1 or HPGDS or GSTM4 or GSTA4 or GSTA3 or GSTA5 or GSTK1 or GSTM2 or GSTA1 or GSTA2. PMID 9380738, 12119004, 12119004, 12119004, 12119004, 9380738, 9380738, 9380738. MetaNetX MNXR103548.
- 2-hydroxyestrone-4-S-glutathione <=> estrone-2,3-quinone + GSH in the endoplasmic reticulum. MAR02074 (EC 2.5.1.18), encoded by MGST1 or GSTO2 or GSTP1 or MGST2 or GSTZ1 or GSTT2B or GSTM1 or GSTM5 or GSTM3 or MGST3 or GSTO1 or HPGDS or GSTM4 or GSTA4 or GSTA3 or GSTA5 or GSTK1 or GSTM2 or GSTA1 or GSTA2. PMID 9380738. MetaNetX MNXR103651.
- 4-hydroxyestrone-2-S-glutathione <=> estrone-3,4-quinone + GSH in the endoplasmic reticulum. MAR02085 (EC 2.5.1.18), encoded by MGST1 or GSTO2 or GSTP1 or MGST2 or GSTZ1 or GSTT2B or GSTM1 or GSTM5 or GSTM3 or MGST3 or GSTO1 or HPGDS or GSTM4 or GSTA4 or GSTA3 or GSTA5 or GSTK1 or GSTM2 or GSTA1 or GSTA2. PMID 9380738, 12119004, 12119004, 12119004, 9380738, 12119004, 9380738, 9380738. MetaNetX MNXR103550.
- 17beta-estradiol-3,4-quinone + GSH <=> 4-hydroxy-17beta-estradiol-2-S-glutathione in the endoplasmic reticulum. MAR02097 (EC 2.5.1.18), encoded by MGST1 or GSTO2 or GSTP1 or MGST2 or GSTZ1 or GSTT2B or GSTM1 or GSTM5 or GSTM3 or MGST3 or GSTO1 or HPGDS or GSTM4 or GSTA4 or GSTA3 or GSTA5 or GSTK1 or GSTM2 or GSTA1 or GSTA2. PMID 12119004, 9380738, 9380738, 12119004, 9380738, 12119004, 9380738, 12119004. MetaNetX MNXR103549.
- 17beta-estradiol-2,3-quinone + GSH <=> 2-hydroxy-17beta-estradiol-4-S-glutathione in the endoplasmic reticulum. MAR02108 (EC 2.5.1.18), encoded by MGST1 or GSTO2 or GSTP1 or MGST2 or GSTZ1 or GSTT2B or GSTM1 or GSTM5 or GSTM3 or MGST3 or GSTO1 or HPGDS or GSTM4 or GSTA4 or GSTA3 or GSTA5 or GSTK1 or GSTM2 or GSTA1 or GSTA2. PMID 9705753. MetaNetX MNXR103529.
- 17beta-estradiol-2,3-quinone + GSH <=> 2-hydroxy-17beta-estradiol-1-S-glutathione in the endoplasmic reticulum. MAR02112 (EC 2.5.1.18), encoded by MGST1 or GSTO2 or GSTP1 or MGST2 or GSTZ1 or GSTT2B or GSTM1 or GSTM5 or GSTM3 or MGST3 or GSTO1 or HPGDS or GSTM4 or GSTA4 or GSTA3 or GSTA5 or GSTK1 or GSTM2 or GSTA1 or GSTA2. PMID 9380738. MetaNetX MNXR103650.
- 2-hydroxyestrone-1-S-glutathione <=> estrone-2,3-quinone + GSH in the peroxisome. MAR02071 (EC 2.5.1.18), encoded by MGST1 or GSTO2 or GSTP1 or MGST2 or GSTZ1 or GSTT2B or GSTM1 or GSTM5 or GSTM3 or MGST3 or GSTO1 or HPGDS or GSTM4 or GSTA4 or GSTA3 or GSTA5 or GSTK1 or GSTM2 or GSTA1 or GSTA2. PMID 9380738, 12119004, 12119004, 12119004, 12119004, 9380738, 9380738, 9380738. MetaNetX MNXR103548.
- 2-hydroxyestrone-4-S-glutathione <=> estrone-2,3-quinone + GSH in the peroxisome. MAR02075 (EC 2.5.1.18), encoded by MGST1 or GSTO2 or GSTP1 or MGST2 or GSTZ1 or GSTT2B or GSTM1 or GSTM5 or GSTM3 or MGST3 or GSTO1 or HPGDS or GSTM4 or GSTA4 or GSTA3 or GSTA5 or GSTK1 or GSTM2 or GSTA1 or GSTA2. PMID 9380738. MetaNetX MNXR103651.
- 4-hydroxyestrone-2-S-glutathione <=> estrone-3,4-quinone + GSH in the peroxisome. MAR02086 (EC 2.5.1.18), encoded by MGST1 or GSTO2 or GSTP1 or MGST2 or GSTZ1 or GSTT2B or GSTM1 or GSTM5 or GSTM3 or MGST3 or GSTO1 or HPGDS or GSTM4 or GSTA4 or GSTA3 or GSTA5 or GSTK1 or GSTM2 or GSTA1 or GSTA2. PMID 9380738, 12119004, 12119004, 12119004, 9380738, 12119004, 9380738, 9380738. MetaNetX MNXR103550.
- 17beta-estradiol-3,4-quinone + GSH <=> 4-hydroxy-17beta-estradiol-2-S-glutathione in the peroxisome. MAR02098 (EC 2.5.1.18), encoded by MGST1 or GSTO2 or GSTP1 or MGST2 or GSTZ1 or GSTT2B or GSTM1 or GSTM5 or GSTM3 or MGST3 or GSTO1 or HPGDS or GSTM4 or GSTA4 or GSTA3 or GSTA5 or GSTK1 or GSTM2 or GSTA1 or GSTA2. PMID 12119004, 9380738, 9380738, 12119004, 9380738, 12119004, 9380738, 12119004. MetaNetX MNXR103549.
- 17beta-estradiol-2,3-quinone + GSH <=> 2-hydroxy-17beta-estradiol-4-S-glutathione in the peroxisome. MAR02109 (EC 2.5.1.18), encoded by MGST1 or GSTO2 or GSTP1 or MGST2 or GSTZ1 or GSTT2B or GSTM1 or GSTM5 or GSTM3 or MGST3 or GSTO1 or HPGDS or GSTM4 or GSTA4 or GSTA3 or GSTA5 or GSTK1 or GSTM2 or GSTA1 or GSTA2. PMID 9705753. MetaNetX MNXR103529.
- 17beta-estradiol-2,3-quinone + GSH <=> 2-hydroxy-17beta-estradiol-1-S-glutathione in the peroxisome. MAR02113 (EC 2.5.1.18), encoded by MGST1 or GSTO2 or GSTP1 or MGST2 or GSTZ1 or GSTT2B or GSTM1 or GSTM5 or GSTM3 or MGST3 or GSTO1 or HPGDS or GSTM4 or GSTA4 or GSTA3 or GSTA5 or GSTK1 or GSTM2 or GSTA1 or GSTA2. PMID 9380738. MetaNetX MNXR103650.
- 17beta-estradiol-3,4-semiquinone + 2 H2O <=> 4-hydroxy-17beta-estradiol + H2O2 in the lysosome. MAR02089 (EC 1.11.1.7, 1.11.1.8, 1.11.2.2), encoded by MPO or TPO or PRDX6 or EPX or LPO.
- 17beta-estradiol-3,4-semiquinone + O2 => 17beta-estradiol-3,4-quinone + O2- in the cytosol. MAR02091, no gene assigned. PMID 9380738, 9380738, 9380738. MetaNetX MNXR103535.
- 17beta-estradiol-2,3-semiquinone + 2 H2O <=> 2-hydroxyestradiol-17beta + H+ + H2O2 in the lysosome. MAR02100 (EC 1.11.1.7, 1.11.1.8, 1.11.2.2), encoded by MPO or TPO or PRDX6 or EPX or LPO.
- 17beta-estradiol-2,3-semiquinone + O2 => 17beta-estradiol-2,3-quinone + H+ + O2- in the cytosol. MAR02102, no gene assigned. PMID 9380738, 9380738, 9380738. MetaNetX MNXR103534.